One subsystem of KBase model GCF_000243135.2, a genome-scale metabolic model of Desulfitobacterium dichloroeliminans LMG P-21439: 7 reactions and 16 genes.
The model file names no subsystems; reactions are grouped by the subsystem or pathway that their identifiers have in BiGG, VMH, KEGG or MetaCyc, so a group may be only a fragment of its pathway.

reaction | equation | compartment | EC | gene rule | PMID
Cadmium-translocating P-type ATPase | H2O [cytosol] + ATP [cytosol] + Cd2+ [cytosol] -> ADP [cytosol] + Phosphate [cytosol] + H+ [cytosol] + Cd2+ [extracellular space] | several | 3.6.3.3, 3.6.3.46, 3.A.3.-.- | DESDI_RS05375 and DESDI_RS03665 and DESDI_RS05620 and DESDI_RS06610 and DESDI_RS05205 | -
iron (II) transport via ABC system | H2O [cytosol] + ATP [cytosol] + Fe2+ [extracellular space] -> ADP [cytosol] + Phosphate [cytosol] + H+ [cytosol] + Fe2+ [cytosol] | several | - | DESDI_RS12820 and DESDI_RS01370 and DESDI_RS12825 and DESDI_RS06710 and DESDI_RS11570 and DESDI_RS06705 | -
phosphate-transporting ATPase | H2O [cytosol] + ATP [cytosol] + Phosphate [extracellular space] <-> ADP [cytosol] + 2 Phosphate [cytosol] + H+ [cytosol] | several | 3.6.3.27, 3.A.1.7.-, 7.3.2.1 | DESDI_RS04765 and DESDI_RS04775 and DESDI_RS04770 and DESDI_RS04760 | -
zinc transport via ABC system | H2O [cytosol] + ATP [cytosol] + Zn2+ [extracellular space] -> ADP [cytosol] + Phosphate [cytosol] + Zn2+ [cytosol] + H+ [cytosol] | several | 3.A.1.15.-, 7.2.2.s | DESDI_RS10020 | -
ATP phosphohydrolase (ferric-ion-transporting) | H2O [cytosol] + ATP [cytosol] + fe3 [extracellular space] -> ADP [cytosol] + Phosphate [cytosol] + H+ [cytosol] + fe3 [cytosol] | several | 3.6.3.30, 7.2.2.e | - | -
Mercury (Hg+2) ABC transporter | H2O [cytosol] + ATP [cytosol] + Hg2+ [cytosol] -> ADP [cytosol] + Phosphate [cytosol] + H+ [cytosol] + Hg2+ [extracellular space] | several | - | DESDI_RS05375 and DESDI_RS03665 and DESDI_RS05620 and DESDI_RS06610 and DESDI_RS05205 | -
Hydrogen sulfide oxidation | Sulfate + H+ -> 2 O2 + H2S | cytosol | - | - | -

Genes: DESDI_RS05375, DESDI_RS03665, DESDI_RS05620, DESDI_RS06610, DESDI_RS05205, DESDI_RS12820, DESDI_RS01370, DESDI_RS12825, DESDI_RS06710, DESDI_RS11570, DESDI_RS06705, DESDI_RS04765, DESDI_RS04775, DESDI_RS04770, DESDI_RS04760, DESDI_RS10020

Subsystem: Inorganic Ion Transport and Metabolism